One subsystem of GCA_014931415.1 (dienerlab/2026_strain_course), a genome-scale metabolic model of an organism or community that the file does not name: 11 reactions and 7 genes.

1. (S)-malate:NAD+ oxidoreductase, EC 1.1.1.37
   NAD + L-Malate <-> H+ + NADH + Oxaloacetate  (cytosol)
   Genes: CP063121_1_1664

2. (S)-malate hydro-lyase (fumarate-forming), EC 4.2.1.2
   L-Malate <-> H2O + Fumarate  (cytosol)
   Genes: CP063121_1_1794 or CP063121_1_914

3. fumarate reductase, EC 1.3.5.1
   Fumarate + Menaquinol 8 -> Succinate + Menaquinone 8  (cytosol)
   Genes: CP063121_1_831 or CP063121_1_832

4. fumarate reductase complex (i.e. FRD, involved in anaerobic respiration, repressed in aerobic respiration), EC 1.3.5.1
   Succinate + Ubiquinone-8 -> Fumarate + Ubiquinol-8  (cytosol)
   Genes: CP063121_1_831 or CP063121_1_832

5. fumarate reductase, EC 1.3.5.1
   Fumarate + 2-Demethylmenaquinol 8 -> Succinate + 2-Demethylmenaquinone 8  (cytosol)
   Genes: CP063121_1_831 or CP063121_1_832

6. Succinic dehydrogenase, EC 1.3.5.1
   Succinate + Ubiquinone-6 -> Fumarate + Ubiquinol-6  (cytosol)
   Genes: CP063121_1_831 or CP063121_1_832

7. fumarate reductase, EC 1.3.5.1
   Fumarate + Menaquinol6 -> Succinate + Menaquinone6  (cytosol)
   Genes: CP063121_1_831 or CP063121_1_832

8. succinate dehydrogenase (menaquinol 7:0 proton), EC 1.3.5.1
   Fumarate [cytosol] + mql7 [extracellular space] <-> Succinate [cytosol] + Menaquinone 7 [extracellular space]
   Genes: CP063121_1_831 or CP063121_1_832

9. succinate dehydrogenase (methylmenaquinol 7: 0proton), EC 1.3.5.1
   Fumarate [cytosol] + methymenaquinol 7 [extracellular space] -> Succinate [cytosol] + methylmenaquinone 7 [extracellular space]
   Genes: CP063121_1_831 or CP063121_1_832

10. 3-(3,5-Diiodo-4-hydroxyphenyl)lactate:NAD+ oxidoreductase, EC 1.1.1.37
   NAD + 3-(3,5-Diiodo-4-hydroxyphenyl)lactate <-> H+ + NADH + 3,5-Diiodo-4-hydroxyphenylpyruvate  (cytosol)
   Genes: CP063121_1_1664

11. methylmalonyl-CoA carboxy-lyase, EC 4.1.1.9
   H+ + L-methylmalonyl-CoA -> CO2 + Propionyl-CoA  (cytosol)
   Genes: CP063121_1_1683 or CP063121_1_1369

Subsystem: PWY-8086-GS